One subsystem of 76123.5 (emmamglass/PATHGENN), a genome-scale metabolic model of Hoylesella enoeca: 13 reactions and 17 genes.
The model file names no subsystems; reactions are grouped by the subsystem or pathway that their identifiers have in BiGG, VMH, KEGG or MetaCyc, so a group may be only a fragment of its pathway.
Identifiers like peo:AS203_10420 are KEGG genes, often of other species, which seem to stand in for this genome's matching genes.

1. Rxnbwi-19.X, EC 2.7.1.23
   ATP + NAD ⇌ NADP + ADP + H+  (cytosol)
   Genes: peo:AS203_10420 or ams:AMIS_66040

2. NAD diphosphatase, EC 3.6.1.22, 3.6.1.9
   H2O + NAD → AMP + 2 H+ + Nicotinamide ribonucleotide  (cytosol)
   Genes: pet:PEIBARAKI_6324 or peo:AS203_04760

3. Atp:Nicotinamide-Nucleotide Adenylyltransferase, Nucleus, EC 2.7.7.1, 2.7.7.18
   Nicotinamide ribonucleotide + ATP ⇌ NAD + PPi  (cytosol)
   Genes: gdj:Gdia_1083 or peo:AS203_10595

4. Nicotinamide ribonucleotide phosphohydrolase, EC 3.1.3.5
   H2O + Nicotinamide ribonucleotide ⇌ Phosphate + N-Ribosylnicotinamide  (cytosol)
   Genes: dun:FDZ78_08885 or mfn:Ga0123462_0850 or ibu:IB211_02953c or peo:AS203_01950 or peo:AS203_09005 or vma:VAB18032_03575

5. N-Ribosylnicotinamide:orthophosphate ribosyltransferase, EC 2.4.2.1
   N-Ribosylnicotinamide + Phosphate ⇌ Nicotinamide + H+ + Ribose 1-phosphate  (cytosol)
   Genes: peo:AS203_02085

6. Nicotinamidase, EC 3.5.1.19, 3.5.1.4
   H2O + Nicotinamide ⇌ NH3 + Niacin  (cytosol)
   Genes: peo:AS203_00885

7. Nicotinate D-ribonucleoside:orthophosphate ribosyltransferase, EC 2.4.2.1
   Nicotinate D-ribonucleoside + Phosphate ⇌ Niacin + H+ + Ribose 1-phosphate  (cytosol)
   Genes: peo:AS203_02085

8. Nicotinate Phosphoribosyltransferase, EC 2.4.2.11
   PPi + Nicotinate ribonucleotide ⇌ PRPP + Niacin  (cytosol)
   Genes: peo:AS203_12070

9. Nicotinamide-D-ribonucleotide amidohydrolase, EC 3.5.1.42
   H2O + Nicotinamide ribonucleotide ⇌ NH3 + Nicotinate ribonucleotide  (cytosol)
   Genes: peo:AS203_02465

10. Atp:Nicotinamide-Nucleotide Adenylyltransferase, Nucleus, EC 2.7.7.1, 2.7.7.18
   ATP + Nicotinate ribonucleotide → Deamido-NAD + PPi  (cytosol)
   Genes: gdj:Gdia_1083 or peo:AS203_10595

11. Nad(+) Synthase (Glutamine-Hydrolysing), EC 6.3.5.1
   H2O + ATP + L-Glutamine + Deamido-NAD → NAD + PPi + AMP + L-Glutamate + 2 H+  (cytosol)
   Genes: peo:AS203_07900

12. Deamino-NAD+ nucleotidohydrolase, EC 3.6.1.22, 3.6.1.9
   H2O + Deamido-NAD ⇌ AMP + 2 H+ + Nicotinate ribonucleotide  (cytosol)
   Genes: pet:PEIBARAKI_6324 or peo:AS203_04760

13. Nicotinate D-ribonucleotide phosphohydrolase, EC 3.1.3.5
   H2O + Nicotinate ribonucleotide → Phosphate + Nicotinate D-ribonucleoside  (cytosol)
   Genes: dun:FDZ78_08885 or mfn:Ga0123462_0850 or ibu:IB211_02953c or peo:AS203_01950 or peo:AS203_09005 or vma:VAB18032_03575

Genes: peo:AS203_02085, peo:AS203_10420, ams:AMIS_66040, gdj:Gdia_1083, peo:AS203_10595, dun:FDZ78_08885, mfn:Ga0123462_0850, ibu:IB211_02953c, peo:AS203_01950, peo:AS203_09005, vma:VAB18032_03575, peo:AS203_07900, peo:AS203_00885, pet:PEIBARAKI_6324, peo:AS203_04760, peo:AS203_02465, peo:AS203_12070

Subsystem: Nicotinate and nicotinamide metabolism